A KEGG organism pathway
Organism: Campylobacter jejuni subsp. jejuni 81116 (Prokaryotes > Bacteria > Campylobacterota > Campylobacter)
Derived from the reference map by orthology, which does not show that the pathway is active here.

Reactions:
  2-Hydroxymuconate <=> gamma-Oxalocrotonate (R03966, EC 5.3.2.6). Catalysed by 4-oxalocrotonate tautomerase: C8J_0247.
  2-Hydroxy-5-methyl-cis,cis-muconate <=> 2-Oxo-5-methyl-cis-muconate (R05389, EC 5.3.2.6). Catalysed by 4-oxalocrotonate tautomerase: C8J_0247.
  2-Carboxy-2,5-dihydro-5-oxofuran-2-acetate => 2-Oxo-2,3-dihydrofuran-5-acetate. 2-Carboxy-2,5-dihydro-5-oxofuran-2-acetate <=> 2-Oxo-2,3-dihydrofuran-5-acetate + CO2 (R03470, EC 4.1.1.44). Catalysed by 4-carboxymuconolactone decarboxylase: C8J_1453.
  Phenol => 4-Hydroxybenzoate. 4-Hydroxybenzoate <=> Phenol + CO2 (R01238, EC 4.1.1.61). Catalysed by flavin prenyltransferase: C8J_0719.

This pathway is Degradation of aromatic compounds - Campylobacter jejuni subsp. jejuni 81116.
KEGG pathway cju01220
Class: Pathway map

Microorganisms are known to be capable of degrading diverse chemical substances including man-made chemicals in the environment that are mostly aromatic compounds. This diagram illustrates combination patterns of reaction modules for biodegradation of aromatic compounds, consisting of three main types of ring dihydroxylation modules, followed by meta- or ortho-cleavage modules, together with an optional preprocessing module for converting methyl group to carboxyl group on the aromatic ring.
